Folate biosynthesis in Bradyrhizobium sp. (strain ORS278)
Subsystem of Path2Models BMID000000141007, a genome-scale metabolic model of Bradyrhizobium sp. (strain ORS278). It holds 24 reactions and 15 genes.
The model assigns no subsystems; reactions are grouped by the KEGG pathway of their KEGG reaction, so a group may be only a fragment of its pathway. Arrows are two-way because the pipeline did not curate directions.

reaction | equation | compartment | EC | gene rule | PMID
dihydrofolate:NAD+ oxidoreductase | H(+) + NADH(2-) + folate ⇌ dihydrofolate(2-) + NAD(+) | intracellular | 1.5.1.3 | BRADO5576 | -
5,6,7,8-tetrahydrofolate:NAD+ oxidoreductase | H(+) + NADH(2-) + dihydrofolate(2-) ⇌ (6S)-5,6,7,8-tetrahydrofolate + NAD(+) | intracellular | 1.5.1.3 | BRADO5576 | -
5,6,7,8-tetrahydrofolate:NAD+ oxidoreductase | 2 H(+) + 2 NADH(2-) + folate ⇌ (6S)-5,6,7,8-tetrahydrofolate + 2 NAD(+) | intracellular | 1.5.1.3 | BRADO5576 | -
5,6,7,8-tetrahydrofolate:NADP+ oxidoreductase | H(+) + dihydrofolate(2-) + NADPH ⇌ NADP(+) + (6S)-5,6,7,8-tetrahydrofolate | intracellular | 1.5.1.3 | BRADO5576 | -
dihydrofolate:NADP+ oxidoreductase | H(+) + NADPH + folate ⇌ dihydrofolate(2-) + NADP(+) | intracellular | 1.5.1.3 | BRADO5576 | -
7,8-dihydropteroate:L-glutamate ligase (ADP-forming) | H(+) + dihydrofolate(2-) + ADP + phosphate ⇌ ATP + L-glutamate + 7,8-dihydropteroate | intracellular | 6.3.2.12, 6.3.2.17 | BRADO0088 | -
2-amino-4-hydroxy-6-hydroxymethyl-7,8-dihydropteridine-diphosphate:4-aminobenzoate 2-amino-4-hydroxydihydropteridine-6-methenyltransferase | 2-Amino-4-hydroxy-6-hydroxymethyl-7,8-dihydropteridine diphosphate + 4-aminobenzoate ⇌ diphosphate(3-) + 7,8-dihydropteroate | intracellular | 2.5.1.15 | BRADO2685 | -
2-amino-4-hydroxy-6-hydroxymethyl-7,8-dihydropteridine:4-aminobenzoate 2-amino-4-hydroxydihydropteridine-6-methenyltransferase | H2O + 7,8-dihydropteroate ⇌ 4-aminobenzoate + 2-amino-6-(hydroxymethyl)-7,8-dihydropteridin-4-ol | intracellular | 2.5.1.15 | BRADO2685 | -
ATP:2-amino-4-hydroxy-6-hydroxymethyl-7,8-dihydropteridine 6'-pyrophosphotransferase | H(+) + 2-Amino-4-hydroxy-6-hydroxymethyl-7,8-dihydropteridine diphosphate + AMP ⇌ ATP + 2-amino-6-(hydroxymethyl)-7,8-dihydropteridin-4-ol | intracellular | 2.7.6.3 | BRADO2683 | -
2-amino-4-hydroxy-6-(D-erythro-1,2,3-trihydroxypropyl)-7,8-dihydropteridine glycolaldehyde-lyase | 7,8-dihydroneopterin ⇌ glycolaldehyde + 2-amino-6-(hydroxymethyl)-7,8-dihydropteridin-4-ol | intracellular | 4.1.2.25 | BRADO2684 | -
GTP 8,9-lyase (cyclic pyranopterin monophosphate-forming) | H2O + GTP ⇌ diphosphate(3-) + cyclic pyranopterin monophosphate hydrate | intracellular | 4.1.99.18 | BRADO4111 or BRADO4718 | -
R09395 | cyclic pyranopterin monophosphate hydrate + 2 a sulfur acceptor ⇌ Molybdopterin | intracellular | - | BRADO6058 or BRADO6059 | -
Tetrahydrofolyl-[Glu](n):L-glutamate gamma-ligase (ADP-forming) | Tetrahydrofolyl-[Glu](n) + ATP + L-glutamate ⇌ Tetrahydrofolyl-[Glu](n) + ADP + phosphate | intracellular | 6.3.2.17 | BRADO0088 | -
Tetrahydrofolate:L-glutamate gamma-ligase (ADP-forming) | ATP + (6S)-5,6,7,8-tetrahydrofolate + L-glutamate ⇌ a tetrahydrofolate-glutamate + ADP + phosphate | intracellular | 6.3.2.17 | BRADO0088 | -
5,6,7,8-tetrahydrofolate:NADP+ oxidoreductase | 2 H(+) + 2 NADPH + folate ⇌ 2 NADP(+) + (6S)-5,6,7,8-tetrahydrofolate | intracellular | 1.5.1.3 | BRADO5576 | -
7-aminomethyl-7-carbaguanine:NADP+ oxidoreductase | 3 H(+) + 7-cyano-7-deazaguanine + 2 NADPH ⇌ 7-ammoniomethyl-7-deazaguanine + 2 NADP(+) | intracellular | 1.7.1.13 | BRADO4095 | -
GTP 8,9-hydrolase | H(+) + H2O + GTP ⇌ Formamidopyrimidine nucleoside triphosphate | intracellular | 3.5.4.16 | BRADO2613 or BRADO2984 | -
formamidopyrimidine nucleoside triphosphate amidohydrolase | H2O + Formamidopyrimidine nucleoside triphosphate ⇌ 2 H(+) + formate + triaminopyrimidine triphosphate | intracellular | 3.5.4.16 | BRADO2613 or BRADO2984 | -
2,5-Diaminopyrimidine nucleoside triphosphate mutase | H(+) + triaminopyrimidine triphosphate ⇌ 2,5-Diamino-6-(5'-triphosphoryl-3',4'-trihydroxy-2'-oxopentyl)- amino-4-oxopyrimidine | intracellular | 3.5.4.16 | BRADO2613 or BRADO2984 | -
2-Amino-4-hydroxy-6-(erythro-1,2,3-trihydroxypropyl) dihydropteridine triphosphate hydrolase | H(+) + H2O + 7,8-dihydroneopterin 3'-triphosphate(4-) ⇌ 2,5-Diamino-6-(5'-triphosphoryl-3',4'-trihydroxy-2'-oxopentyl)- amino-4-oxopyrimidine | intracellular | 3.5.4.16 | BRADO2613 or BRADO2984 | -
7-carboxy-7-carbaguanine:ammonia ligase (ADP-forming) | H(+) + H2O + 7-cyano-7-deazaguanine + ADP + phosphate ⇌ NH4(+) + ATP + 7-carboxy-7-deazaguanine | intracellular | 6.3.4.20 | BRADO3849 | -
2-Amino-4-hydroxy-6-(erythro-1,2,3-trihydroxypropyl) dihydropteridine triphosphate phosphohydrolase (alkaline optimum) | 3 H2O + 7,8-dihydroneopterin 3'-triphosphate(4-) ⇌ 2 H(+) + 3 phosphate + 7,8-dihydroneopterin | intracellular | 3.1.3.1 | BRADO0256 | -
2-amino-4-hydroxy-6-(erythro-1,2,3-trihydroxypropyl) dihydropteridine triphosphate lyase | H(+) + triphosphate(4-) + 6-pyruvoyl-5,6,7,8-tetrahydropterin ⇌ H(+) + 7,8-dihydroneopterin 3'-triphosphate(4-) | intracellular | 4.2.3.12 | BRADO1973 | -
7,8-dihydroneopterin 3'-triphosphate acetaldehyde-lyase (6-carboxy-5,6,7,8-tetrahydropterin and triphosphate-forming) | H(+) + H2O + 7,8-dihydroneopterin 3'-triphosphate(4-) ⇌ 2 H(+) + 6-carboxy-5,6,7,8-tetrahydropterin + triphosphate(4-) + acetaldehyde | intracellular | 4.1.2.50 | BRADO1973 | -

Genes: BRADO5576, BRADO0088, BRADO2685, BRADO2683, BRADO2684, BRADO2613, BRADO2984, BRADO0256, BRADO1973, BRADO4111, BRADO4718, BRADO6058, BRADO6059, BRADO3849, BRADO4095